iBM3063 (saranicolesousa/S4WC): N-Glycan biosynthesis
Organism: Homo sapiens
22 reactions and 18 genes.
The model file names no subsystems; reactions are grouped by the subsystem or pathway that their identifiers have in BiGG, VMH, KEGG or MetaCyc, so a group may be only a fragment of its pathway.

1. Alpha-1,3/1,6-mannosyltransferase ALG2 (EC 2.4.1.132) (EC 2.4.1.257) (Asparagine-linked glycosylation protein 2) (GDP-Man:Man(1)GlcNAc(2)-PP-Dol alpha-1,3-mannosyltransferase) (GDP-Man:Man(1)GlcNAc(2)-PP-dolichol mannosyltransferase) (GDP-Man:Man(2)GlcNAc(2)-PP-Dol alpha-1,6-mannosyltransferase)
   GDP-alpha-D-mannose + G00003 ⇌ H+ + GDP + G00004  (endoplasmic reticulum)
   Genes: DUSP8
   Note: added after new annotation (PR #142);Added from model Yeast8.4.2, from metaDraft

2. GDP-D-mannose:D-Man-alpha-(1->3)-D-Man-beta-(1->4)-D-GlcNAc-beta-(1->4)-D-GlcNAc-diphosphodolichol alpha-6-mannosyltransferase, EC 2.4.1.132, 2.4.1.257
   GDP-alpha-D-mannose + G00004 ⇌ H+ + GDP + G00005  (endoplasmic reticulum)
   Genes: DUSP8
   Note: added after new annotation (PR #142);Added from model Yeast8.4.2, from metaDraft

3. GDP-mannose:glycolipid 1,2-alpha-D-mannosyltransferase, EC 2.4.1.131
   2 GDP-alpha-D-mannose + G00005 ⇌ 2 H+ + 2 GDP + G10526  (endoplasmic reticulum)
   Genes: CYB5A
   Note: added after new annotation (PR #142);Added from model Yeast8.4.2, from metaDraft

4. GDP-mannose:glycolipid 1,2-alpha-D-mannosyltransferase, EC 2.4.1.131
   2 GDP-alpha-D-mannose + G10526 ⇌ 2 H+ + 2 GDP + G00006  (endoplasmic reticulum)
   Genes: CYB5A
   Note: added after new annotation (PR #142);Added from model Yeast8.4.2, from metaDraft

5. G00006[r]+G10617[r]<=>G10595[r]+G10622[r], EC 2.4.1.258
   dolichyl D-mannosyl phosphate + G00006 ⇌ dolichyl phosphate + G10595  (endoplasmic reticulum)
   Genes: FGFR4
   Note: Added from model iSM996, from metaDraft

6. UDP-N-acetyl-D-glucosamine:dolichyl-phosphate N-acetyl-D-glucosamine phosphotransferase, EC 2.7.8.15
   dolichyl phosphate + UDP-N-acetyl-alpha-D-glucosamine ⇌ N-Acetyl-D-glucosaminyldiphosphodolichol + UMP  (endoplasmic reticulum)
   Genes: FOXG1
   Note: added after new annotation (PR #142);Added from model Yeast8.4.2, from metaDraft

7. UDP-N-acetylglucosamine transferase subunit ALG14 (Asparagine-linked glycosylation protein 14), EC 2.4.1.141
   UDP-N-acetyl-alpha-D-glucosamine + N-Acetyl-D-glucosaminyldiphosphodolichol ⇌ H+ + UDP + N,N'-Chitobiosyldiphosphodolichol  (endoplasmic reticulum)
   Genes: MAGEA8 and MRX14
   Note: added after new annotation (PR #142);Added from model Yeast8.4.2, from metaDraft

8. Dolichyl-diphosphate phosphohydrolase, EC 3.6.1.43
   H+ + H2O + Dolichyl diphosphate ⇌ dolichyl phosphate + phosphate  (endoplasmic reticulum)
   Genes: LPA
   Note: added after new annotation (PR #142) | model.S(602,3615) curated (PR #222);Added from model Yeast8.4.2, from metaDraft

9. dolichyl beta-D-glucosyl phosphate:D-Glc-alpha-(1->3)-D-Glc-alpha-(1->3)-D-Man-alpha-(1->2)-D-Man-alpha-(1->2)-D-Man-alpha-(1->3)-[D-Man-alpha-(1->2)-D-Man-alpha-(1->3)-[D-Man-alpha-(1->2)-D-Man-alpha-(1->6)]-D-Man-alpha-(1->6)]-D-Man-beta-(1->4)-D-GlcNAc-beta-(1->4)-D-GlcNAc-diphosphodolichol alpha-1,2-glucosyltransferase, EC 2.4.1.256
   H+ + Dolichyl beta-D-glucosyl phosphate + G10599 ⇌ dolichyl phosphate + G00008  (endoplasmic reticulum)
   Genes: MEGF9
   Note: added after new annotation (PR #142) | model.S(602,3618) curated (PR #222);Added from model Yeast8.4.2, from metaDraft

10. Dolichyl-diphosphooligosaccharide--protein glycosyltransferase subunit STT3 (Oligosaccharyl transferase subunit STT3) (EC 2.4.99.18)
   Protein asparagine + G00008 ⇌ H+ + Dolichyl diphosphate + G00009  (endoplasmic reticulum)
   Genes: CCNH
   Note: added after new annotation (PR #142);Added from model Yeast8.4.2, from metaDraft

11. Mannosyl-oligosaccharide glucosidase (EC 3.2.1.106) (Processing A-glucosidase I) (Glucosidase I)
   H2O + G00009 ⇌ G00171 + D-glucose  (endoplasmic reticulum)
   Genes: ERC2-IT1
   Note: added after new annotation (PR #142);Added from model Yeast8.4.2, from metaDraft

12. Glucosidase 2 subunit alpha (EC 3.2.1.84) (Alpha-glucosidase II subunit alpha) (Glucosidase II subunit alpha) (Reversal of TOR2 lethality protein 2)
   H2O + G00171 ⇌ D-glucose + G00010  (endoplasmic reticulum)
   Genes: ATP2B4
   Note: added after new annotation (PR #142);Added from model Yeast8.4.2, from metaDraft

13. Glucosidase 2 subunit alpha (EC 3.2.1.84) (Alpha-glucosidase II subunit alpha) (Glucosidase II subunit alpha) (Reversal of TOR2 lethality protein 2)
   H2O + G00010 ⇌ D-glucose + G00011  (endoplasmic reticulum)
   Genes: ATP2B4
   Note: added after new annotation (PR #142);Added from model Yeast8.4.2, from metaDraft

14. Endoplasmic reticulum mannosyl-oligosaccharide 1,2-alpha-mannosidase (EC 3.2.1.113) (ER alpha-1,2-mannosidase) (Man(9)-alpha-mannosidase), EC 3.2.1.-
   4 H2O + G00011 ⇌ G00012 + 4 D-mannose  (endoplasmic reticulum)
   Genes: DHFR2 or CACNA1A
   Note: added after new annotation (PR #142);Added from model Yeast8.4.2, from metaDraft

15. Alpha-1,2-mannosyltransferase ALG9 (EC 2.4.1.259) (EC 2.4.1.261) (Asparagine-linked glycosylation protein 9) (Dol-P-Man:Man(6)GlcNAc(2)-PP-Dol alpha-1,2-mannosyltransferase) (Dol-P-Man:Man(8)GlcNAc(2)-PP-Dol alpha-1,2-mannosyltransferase)
   dolichyl D-mannosyl phosphate + G10595 ⇌ dolichyl phosphate + G10596  (endoplasmic reticulum)
   Genes: PRPS1
   Note: added after new annotation (PR #142) | model.S(602,3674) curated (PR #222);Added from model Yeast8.4.2, from metaDraft

16. Dol-P-Man:Man(7)GlcNAc(2)-PP-Dol alpha-1,6-mannosyltransferase (EC 2.4.1.260) (Asparagine-linked glycosylation protein 12) (Dolichyl-P-Man:Man(7)GlcNAc(2)-PP-dolichyl-alpha-1,6-mannosyltransferase) (Extracellular mutant protein 39) (Mannosyltransferase ALG12)
   dolichyl D-mannosyl phosphate + G10596 ⇌ dolichyl phosphate + G10597  (endoplasmic reticulum)
   Genes: DFNB5
   Note: added after new annotation (PR #142);Added from model Yeast8.4.2, from metaDraft

17. Alpha-1,2-mannosyltransferase ALG9 (EC 2.4.1.259) (EC 2.4.1.261) (Asparagine-linked glycosylation protein 9) (Dol-P-Man:Man(6)GlcNAc(2)-PP-Dol alpha-1,2-mannosyltransferase) (Dol-P-Man:Man(8)GlcNAc(2)-PP-Dol alpha-1,2-mannosyltransferase)
   dolichyl D-mannosyl phosphate + G10597 ⇌ dolichyl phosphate + G00007  (endoplasmic reticulum)
   Genes: PRPS1
   Note: added after new annotation (PR #142);Added from model Yeast8.4.2, from metaDraft

18. dolichyl beta-D-glucosyl phosphate:D-Man-alpha-(1->2)-D-Man-alpha-(1->2)-D-Man-alpha-(1->3)-[D-Man-alpha-(1->2)-D-Man-alpha-(1->3)-[D-Man-alpha-(1->2)-D-Man-alpha-(1->6)]-D-Man-alpha-(1->6)]-D-Man-beta-(1->4)-D-GlcNAc-beta-(1->4)-D-GlcNAc-diphosphodolichol alpha-1,3-glucosyltransferase, EC 2.4.1.267
   H+ + Dolichyl beta-D-glucosyl phosphate + G00007 ⇌ dolichyl phosphate + G10598  (endoplasmic reticulum)
   Genes: DMP1
   Note: added after new annotation (PR #142) | model.S(602,3681) curated (PR #222);Added from model Yeast8.4.2, from metaDraft

19. dolichyl beta-D-glucosyl phosphate:D-Glc-alpha-(1->3)-D-Man-alpha-(1->2)-D-Man-alpha-(1->2)-D-Man-alpha-(1->3)-[D-Man-alpha-(1->2)-D-Man-alpha-(1->3)-[D-Man-alpha-(1->2)-D-Man-alpha-(1->6)]-D-Man-alpha-(1->6)]-D-Man-beta-(1->4)-D-GlcNAc-beta-(1->4)-D-GlcNAc-diphosphodolichol alpha-1,3-glucosyltransferase, EC 2.4.1.265
   H+ + Dolichyl beta-D-glucosyl phosphate + G10598 ⇌ dolichyl phosphate + G10599  (endoplasmic reticulum)
   Genes: DDOST
   Note: added after new annotation (PR #142) | model.S(602,3682) curated (PR #222);Added from model Yeast8.4.2, from metaDraft

20. UDPglucose:dolichyl-phosphate beta-D-glucosyltransferase, EC 2.4.1.117
   dolichyl phosphate + UDP-D-glucose ⇌ 2 H+ + UDP + Dolichyl beta-D-glucosyl phosphate  (endoplasmic reticulum)
   Genes: HOXB8
   Note: added after new annotation (PR #142) | MetaNetX ID curated (PR #220) | model.S(602,3689) curated (PR #222);Added from model Yeast8.4.2, from metaDraft

21. dolichol phosphate transport
   dolichyl phosphate [cytosol] ⇌ dolichyl phosphate [endoplasmic reticulum]

22. G00006[c]+G10617[c]<=>G10595[c]+G10622[c], EC 2.4.1.258
   G00006 + dolichyl D-mannosyl phosphate ⇌ dolichyl phosphate + G10595  (cytosol)
   Genes: FGFR4
   Note: Added from model iSM996, from metaDraft

Genes: MAGEA8, MRX14, ATP2B4, FOXG1, CCNH, ERC2-IT1, DUSP8, LPA, MEGF9, DHFR2, CACNA1A, CYB5A, PRPS1, DFNB5, DMP1, DDOST, HOXB8, FGFR4